Organism: Homo sapiens
Category: Metabolic

Description
A triglyceride (TG, triacylglycerol, TAG, or triacylglyceride) is an ester derived from glycerol and three fatty acids. Triglycerides are the main constituents of body fat in humans and other animals, as well as vegetable fat. They are also present in the blood to enable the bidirectional transference of adipose fat and blood glucose from the liver, and are a major component of human skin oils. (Wikipedia) De novo biosynthesis of triglycerides is also known as the phosphatidic acid pathway, and it is mainly associated with the liver and adipose tissue. All membrane-localized enzymes are coloured dark green in the image. First, dihydroxyacetone phosphate (or glycerone phosphate) from glycolysis is used by the cytosolic enzyme glycerol-3-phosphate dehydrogenase [NAD(+)] to synthesize sn-glycerol 3-phosphate. Second, the mitochondrial outer membrane enzyme glycerol-3-phosphate acyltransferase esterifies an acyl-group to the sn-1 position of sn-glycerol 3-phosphate to form 1-acyl-sn-glycerol 3-phosphate (lysophosphatidic acid or LPA). The next three steps are localized to the endoplasmic reticulum membrane. The enzyme 1-acyl-sn-glycerol-3-phosphate acyltransferase converts LPA into phosphatidic acid (1,2-diacyl-sn-glycerol 3-phosphate) by esterifying an acyl-group to the sn-2 position of the glycerol backbone. Next, magnesium-dependent phosphatidate phosphatase catalyzes the conversion of phosphatidic acid into diacylglycerol. Last, the enzyme diacylglycerol O-acyltransferase synthesizes triacylglycerol from diacylglycerol and a fatty acyl-CoA.

Steps
1. NADH + Dihydroxyacetone phosphate + Hydrogen Ion => NAD + Glycerol 3-phosphate; catalyst: Glycerol-3-phosphate dehydrogenase [NAD(+)], cytoplasmic (GPD1)
2. Octanoyl-CoA + Glycerol 3-phosphate => Coenzyme A + LPA(8:0/0:0); catalyst: Glycerol-3-phosphate acyltransferase 1, mitochondrial (GPAM)
3. LPA(8:0/0:0) + Isooctadecanoyl-CoA => Coenzyme A + PA(8:0/i-18:0); catalyst: 1-acyl-sn-glycerol-3-phosphate acyltransferase alpha (AGPAT1)
4. Water + PA(8:0/i-18:0) => DG(8:0/i-18:0/0:0) + Phosphate; catalyst: Phosphatidate phosphatase LPIN1 (LPIN1)
5. DG(8:0/i-18:0/0:0) + Tetradecanoyl-CoA => Coenzyme A + TG(8:0/i-18:0/14:0); catalyst: Diacylglycerol O-acyltransferase 1 (DGAT1)

Linked pathways
Glycolysis via Dihydroxyacetone phosphate

Proteins
Glycerol-3-phosphate acyltransferase 1, mitochondrial (GPAM, Q9HCL2); Glycerol-3-phosphate dehydrogenase [NAD(+)], cytoplasmic (GPD1, P21695); 1-acyl-sn-glycerol-3-phosphate acyltransferase alpha (AGPAT1, Q99943); Diacylglycerol O-acyltransferase 1 (DGAT1, O75907); Phosphatidate phosphatase LPIN1 (LPIN1, Q14693)

Metabolites
Coenzyme A; DG(8:0/i-18:0/0:0); Dihydroxyacetone phosphate; Glycerol 3-phosphate; Hydrogen Ion; Isooctadecanoyl-CoA; LPA(8:0/0:0); NAD; NADH; Octanoyl-CoA; PA(8:0/i-18:0); Phosphate; TG(8:0/i-18:0/14:0); Tetradecanoyl-CoA; Water

References
PMID 18238778, PMID 21873652, PMID 16214399, PMID 8944226, PMID 24549054, PMID 7772607, PMID 14702039, PMID 17974005

Pathway: De Novo Triacylglycerol Biosynthesis TG(8:0/i-18:0/14:0) (SMP0037694, PW038597)